One subsystem of iLB1025 (pwendering/respiration_modelling), a genome-scale metabolic model of an organism or community that the file does not name: 4 reactions.
The model file names no subsystems; reactions are grouped by the subsystem or pathway that their identifiers have in BiGG, VMH, KEGG or MetaCyc, so a group may be only a fragment of its pathway.

1. Lipid body accumulation TAG(16:1(9Z)/16:1(9Z)/18:1(9Z)); plastid to cytosol
   Triacylglycerol (16:1(9Z)/16:1(9Z)/18:1(9Z)) [chloroplast] → Triacylglycerol (16:1(9Z)/16:1(9Z)/18:1(9Z)) [cytoplasm]

2. Lipid body accumulation TAG(16:1(9Z)/16:1(9Z)/16:0); plastid to cytosol
   Triacylglycerol (16:1(9Z)/16:1(9Z)/16:0) [chloroplast] → Triacylglycerol (16:1(9Z)/16:1(9Z)/16:0) [cytoplasm]

3. Lipid body accumulation TAG(16:1(9Z)/16:0/18:1(9Z)); plastid to cytosol
   Triacylglycerol (16:1(9Z)/16:0/18:1(9Z)) [chloroplast] → Triacylglycerol (16:1(9Z)/16:0/18:1(9Z)) [cytoplasm]

4. Lipid body accumulation TAG(16:1(9Z)/16:0/16:0); plastid to cytosol
   Triacylglycerol (16:1(9Z)/16:0/16:0) [chloroplast] → Triacylglycerol (16:1(9Z)/16:0/16:0) [cytoplasm]

Subsystem: Transport, triacylglycerol